AGORA2 Enterococcus faecalis B5035: Pyruvate metabolism
Organism: Enterococcus faecalis B5035
17 reactions and 23 genes.

reaction | equation | compartment | EC | gene rule | PMID
ACALD: acetaldehyde dehydrogenase (acetylating) | Acetaldehyde + CoA + NAD+ <=> Acetyl-CoA + H+ + NADH | cytosol | 1.2.1.10 | UE3_RS11155 or UE3_RS07560 | -
ACCOACL: Acetyl-CoA:carbon-dioxide ligase (ADP-forming) | Acetyl-CoA + Carboxybiotin-carboxyl-carrier protein => Holocarboxylase (biotin covalent bound to Lys residue of apoC) + Malonyl-CoA | cytosol | 6.4.1.2 | UE3_RS16650 and UE3_RS16655 | -
POR4: Pyruvate-flavodoxin oxidoreductase (EC 1.2.7.-) | Acetyl-CoA + CO2 + Reduced ferredoxin <=> CoA + Oxidized ferredoxin + H+ + Pyruvate | cytosol | 1.2.7.1 | UE3_RS15180 or UE3_RS13705 | -
PFL: pyruvate formate lyase | CoA + Pyruvate => Acetyl-CoA + Formate | cytosol | 2.3.1.54 | UE3_RS11100 or UE3_RS11095 | -
PTAr: phosphotransacetylase | Acetyl-CoA + phosphate <=> Acetyl phosphate + CoA | cytosol | 2.3.1.8 | UE3_RS07805 | -
ACKr: acetate kinase | Acetate + ATP <=> Acetyl phosphate + ADP | cytosol | 2.7.2.1 | UE3_RS12830 | -
ALCD19: alcohol dehydrogenase (glycerol) | D-Glyceraldehyde + H+ + NADH <=> Glycerol + NAD+ | cytosol | 1.1.1.1 | UE3_RS07560 or UE3_RS11200 or UE3_RS12095 | -
ALCD4: alcohol dehydrogenase (butanol) | butanol + NAD+ <=> Butanal + H+ + NADH | cytosol | 1.1.1.- | unknown gene and UE3_RS04885 | -
DHAPT: Dihydroxyacetone phosphotransferase | glycerone + Phosphoenolpyruvate => Dihydroxyacetone phosphate + Pyruvate | cytosol | 2.7.1.121 | UE3_RS09885 or UE3_RS09885 or UE3_RS09895 or UE3_RS09890 | -
MGSA: Methylglyoxal Synthase | Dihydroxyacetone phosphate => methylglyoxal + phosphate | cytosol | 4.2.3.3 | UE3_RS07755 | -
LGTHL: Lactoylglutathione Lyase | Reduced glutathione + methylglyoxal => (R)-S-lactoylglutathionate(1-) | cytosol | 4.4.1.5 | UE3_RS08810 | -
GLYOX: Hydroxyacylglutathione Hydrolase | H2O + (R)-S-lactoylglutathionate(1-) => Reduced glutathione + H+ + D-lactate | cytosol | 3.1.2.6 | UE3_RS14750 | -
LCADi: Lactaldehyde Dehydrogenase | H2O + (S)-lactaldehyde + NAD+ => 2 H+ + L-lactate + NADH | cytosol | 1.2.1.22 | UE3_RS05165 | -
L_LACD: L-Lactate dehydrogenase, irreversible | 2 Ferricytochrome c + L-lactate => 2 Ferrocytochrome C + 2 H+ + Pyruvate | cytosol | - | UE3_RS06345 or UE3_RS05170 | -
L_LACD2: L-Lactate dehydrogenase (ubiquinone) | L-lactate + Ubiquinone-8 => Pyruvate + Ubiquinol-8 | cytosol | 1.1.2.3 | UE3_RS05170 or UE3_RS06345 | -
L_LACD3: L-Lactate dehydrogenase (menaquinone) | L-lactate + Menaquinone 8 => Menaquinol 8 + Pyruvate | cytosol | 1.1.2.3 | UE3_RS06345 or UE3_RS05170 | -
ME2: Malic Enzyme (NADP) | L-malate + NADP+ => CO2 + NADPH + Pyruvate | cytosol | 1.1.1.40 | UE3_RS09135 | -